Ascorbate and aldarate metabolism in Escherichia coli 2720900
Subsystem of AGORA2 Escherichia coli 2720900, a genome-scale metabolic model of Escherichia coli 2720900, version 2.01. It holds 8 reactions and 13 genes.

- 2-Dehydro-3-deoxy-L-pentonate → 2,5-Dioxopentanoate + H2O in the cytosol. 2-Dehydro-3-deoxy-L-arabinonate hydro-lyase (EC 4.2.1.43), encoded by WP_000048190.1 or EC2720900_RS13395 or WP_000725796.1 or EC2720900_RS13310. MetaNetX MNXR7131.
- L-ascorbate-6-phosphate + H2O → 3-keto-L-gulonate-6-phosphate + H+ in the cytosol. L-ascorbate 6-phosphate lactonase (EC 3.1.1.-), encoded by EC2720900_RS02175. MetaNetX MNXR68413.
- D-Galactarate → 5-Dehydro-4-deoxy-D-glucarate + H2O in the cytosol. galactarate dehydratase (EC 4.2.1.42), encoded by EC2720900_RS07865 or (WP_001226604.1 or EC2720900_RS04350). MetaNetX MNXR2498.
- 5-Dehydro-4-deoxy-D-glucarate → 2-Hydroxy-3-oxopropanoate + Pyruvate in the cytosol. 5-dehydro-4-deoxyglucarate aldolase (EC 4.1.2.20), encoded by EC2720900_RS07875. MetaNetX MNXR2674.
- 2-Hydroxy-3-oxopropanoate + Pyruvate ⇌ 2-Dehydro-3-deoxy-D-glucarate in the cytosol. 2-dehydro-3-deoxyglucarate aldolase (EC 4.1.2.20), encoded by EC2720900_RS07875. MetaNetX MNXR6097.
- D-glucarate(2-) → 5-Dehydro-4-deoxy-D-glucarate + H2O in the cytosol. glucarate dehydratase (EC 4.2.1.40), encoded by EC2720900_RS09835 or WP_000211758.1 or WP_000098237.1. MetaNetX MNXR2675.
- D-glucarate(2-) → 2-Dehydro-3-deoxy-D-glucarate + H2O in the cytosol. D-glucarate hydro-lyase (EC 4.2.1.40), encoded by EC2720900_RS09835 or WP_000098237.1 or WP_000211758.1. MetaNetX MNXR17798.
- L-gulono-1,4-lactone + H2O ⇌ L-gulonate + H+ in the cytosol. L-Gulono-1,4-lactone lactonohydrolase, encoded by WP_000635545.1.